Histidine metabolism in Lachnoanaerobaculum saburreum DSM 3986
Subsystem of AGORA2 Lachnoanaerobaculum saburreum DSM 3986, a genome-scale metabolic model of Lachnoanaerobaculum saburreum DSM 3986, version 2.01. It holds 3 reactions and 2 genes.
Reactions are grouped by the subsystem they have in other AGORA2 strains.

- H2O + imidazole-4-acetaldehyde + NAD+ → 2 H+ + imidazol-4-ylacetate + NADH in the cytoplasm. Imidazole Acetaldeyde Dehydrogenase (EC 1.2.1.3), encoded by HMPREF0381_RS12970.
- H2O + 1-(5-Phosphoribosyl)-ATP → H+ + Diphosphate + 1-(5-Phosphoribosyl)-AMP in the cytoplasm. phosphoribosyl-ATP pyrophosphatase (EC 3.6.1.31), encoded by HMPREF0381_RS06000 and HMPREF0381_RS06000.
- H2O + 1-(5-Phosphoribosyl)-AMP → 1-(5-Phosphoribosyl)-5-[(5-phosphoribosylamino)methylideneamino]imidazole-4-carboxamide in the cytoplasm. phosphoribosyl-AMP cyclohydrolase (EC 3.5.4.19), encoded by HMPREF0381_RS06000 and HMPREF0381_RS06000.

Genes: HMPREF0381_RS12970, HMPREF0381_RS06000